flavin biosynthesis III (fungi) in an organism or community that the file does not name
Subsystem of filtered-Reactions.tbl (DriesClose/Validation-PaRMMoSaHN), a genome-scale metabolic model of an organism or community that the file does not name. It holds 6 reactions and 4 genes.

reaction | equation | compartment | EC | gene rule | PMID
rxn00300_c0: GTP 7,8-8,9-dihydrolase (diphosphate-forming) | 3 H2O + GTP => 3 H+ + PPi + Formate + 2,5-Diamino-6-(5'-phosphoribosylamino)-4-pyrimidineone | cytosol | 3.5.4.25 | KMAKEL_15900 | -
rxn02475_c0: 2,5-Diamino-6-hydroxy-4-(5-phosphoribosylamino)-pyrimidine 2-aminohydrolase | H+ + H2O + 2,5-Diamino-6-(5'-phosphoribosylamino)-4-pyrimidineone => NH3 + 5-Amino-6--5-phosphoribosylaminouracil | cytosol | 3.5.4.26 | KMAKEL_15890 | -
rxn05040_c0: D-ribulose 5-phosphate formate-lyase (L-3,4-dihydroxybutan-2-one 4-phosphate-forming) | D-Ribulose5-phosphate => H+ + Formate + 3-4-dihydroxy-2-butanone4-phosphate | cytosol | 4.1.99.12 | KMAKEL_15900 | -
rxn03080_c0: 5-amino-6-(D-ribitylamino)uracil butanedionetransferase | 4--1-D-Ribitylamino-5-aminouracil + 3-4-dihydroxy-2-butanone4-phosphate <=> H+ + 2 H2O + 6-7-Dimethyl-8--1-D-ribityllumazine + Phosphate | cytosol | 2.5.1.78 | KMAKEL_15905 | -
rxn00048_c0: 6,7-Dimethyl-8-(1-D-ribityl)lumazine:6,7-dimethyl-8-(1-D-ribityl)lumazine 2,3-butanediyltransferase | H+ + 2 6-7-Dimethyl-8--1-D-ribityllumazine => Riboflavin + 4--1-D-Ribitylamino-5-aminouracil | cytosol | 2.5.1.9 | KMAKEL_15895 | -
rxn10506_c0: 2,5-diamino-6-ribitylamino-4(3H)-pyrimidinone 5'-phosphate deaminase | H+ + H2O + 2,5-diamino-6-ribitylamino-4(3H)-pyrimidinone 5'-phosphate => NH3 + 5-Amino-6--5-phosphoribitylaminouracil | cytosol | 3.5.4.26 | KMAKEL_15890 | -